AGORA2 Enterococcus faecalis T14: CoA synthesis
Organism: Enterococcus faecalis T14
11 reactions and 11 genes.

reaction | equation | compartment | EC | gene rule | PMID
acyl-carrier protein synthase | apoprotein + CoA -> acyl carrier protein + H+ + adenosine 3,5-bismonophosphate(4-) | cytosol | 2.7.8.7 | UCQ_RS07750 | -
3-methyl-2-oxobutanoate hydroxymethyltransferase | 3-methyl-2-oxobutanoate + H2O + 5,10-Methylenetetrahydrofolate -> 2-Dehydropantoate + 5,6,7,8-Tetrahydrofolate | cytosol | 2.1.2.11 | 1158626.3.1733.peg | -
2-dehydropantoate 2-reductase | 2-Dehydropantoate + H+ + NADPH -> NADP+ + (R)-Pantoate | cytosol | 1.1.1.169 | 1158626.3.1552.peg or 1158626.3.2167.peg | -
pantothenate synthase | beta-alanine + ATP + (R)-Pantoate -> AMP + H+ + (R)-Pantothenate + Diphosphate | cytosol | 6.3.2.1 | 1158626.3.1732.peg | -
Pantothenate Kinase | ATP + (R)-Pantothenate -> D-4-Phosphopantothenate + ADP + H+ | cytosol | 2.7.1.33 | 1158626.3.190_7.peg | -
Phosphopantothenate-Cysteine Ligase | D-4-Phosphopantothenate + ATP + L-cysteine -> N-((R)-4-Phosphopantothenoyl)-L-cysteine + AMP + H+ + Diphosphate | cytosol | 6.3.2.-, 6.3.2.5 | UCQ_RS15470 | -
Phosphopantothenoylcysteine Decarboxylase | N-((R)-4-Phosphopantothenoyl)-L-cysteine + H+ -> CO2 + Pantetheine 4-phosphate | cytosol | 4.1.1.36 | 1158626.3.2332.peg | -
Phosphopantetheine Adenylyltransferase (Ec 2.7.7.3) | ATP + H+ + Pantetheine 4-phosphate -> Dephospho-CoA + Diphosphate | cytosol | - | 1158626.3.2173_15.peg | -
Dephospho Coenzyme A Kinase | ATP + Dephospho-CoA -> ADP + CoA + H+ | cytosol | 2.7.1.24 | 1158626.3.848_12.peg | -
ATP:Pantothenate 4-Phosphotransferase | ATP + pantetheine <-> ADP + H+ + Pantetheine 4-phosphate | cytosol | 2.7.1.33 | 1158626.3.190_7.peg | -
(R)-4-Phosphopantothenate:L-Cysteine Ligase Ec:6.3.2.5 | D-4-Phosphopantothenate + CTP + L-cysteine -> N-((R)-4-Phosphopantothenoyl)-L-cysteine + CMP + H+ + Diphosphate | cytosol | 6.3.2.5 | 1158626.3.2331.peg | -

Genes: UCQ_RS07750, 1158626.3.848_12.peg, 1158626.3.1552.peg, 1158626.3.2167.peg, 1158626.3.1733.peg, 1158626.3.1732.peg, 1158626.3.190_7.peg, 1158626.3.2332.peg, UCQ_RS15470, 1158626.3.2173_15.peg, 1158626.3.2331.peg